Shewanella_baltica_S14_bc11_testmultiplegenomes (TheMEMOLab/SalmonMicrobialGenomeAtlas_SMGA): genome-scale metabolic model of Shewanella baltica
File Shewanella_baltica_S14_bc11_testmultiplegenomes.mat in the GitHub repository TheMEMOLab/SalmonMicrobialGenomeAtlas_SMGA.

The model has 1306 reactions, 1157 metabolites and 919 genes. Metabolites by compartment: cytosol 1056, extracellular space 101.
The model file names no subsystems; reactions are grouped by the subsystem or pathway that their identifiers have in BiGG, VMH, KEGG or MetaCyc, so a group may be only a fragment of its pathway.

Subsystems (reactions, genes):
- Reactions with no subsystem: 301, 250
- Transport: 118, 120
- Exchange/demand reaction: 100, 0
- Purine metabolism: 73, 57
- Pyrimidine metabolism: 69, 36
- Fatty acid biosynthesis: 34, 23
- Arginine and proline metabolism: 27, 43
- Glycine, serine and threonine metabolism: 26, 33
- Porphyrin and chlorophyll metabolism: 25, 22
- Alanine, aspartate and glutamate metabolism: 21, 40
- Cysteine and methionine metabolism: 21, 25
- Phenylalanine, tyrosine and tryptophan biosynthesis: 20, 19
- Valine, leucine and isoleucine degradation: 19, 17
- Ubiquinone and other terpenoid-quinone biosynthesis: 18, 21
- Pentose phosphate pathway: 18, 16
- Glycolysis / Gluconeogenesis: 17, 26
- Lipopolysaccharide biosynthesis: 17, 18
- Histidine metabolism: 15, 14
- Folate biosynthesis: 14, 20
- Fatty acid elongation: 14, 9
- Nicotinate and nicotinamide metabolism: 13, 14
- Pantothenate and CoA biosynthesis: 13, 11
- Fatty Acid Degradation: 12, 11
- Glyoxylate and dicarboxylate metabolism: 11, 19
- Starch and sucrose metabolism: 11, 9
- Citrate cycle (TCA cycle): 11, 11
- Lysine biosynthesis: 11, 8
- Valine, leucine and isoleucine biosynthesis: 11, 11
- Amino sugar and nucleotide sugar metabolism: 10, 13
- Pyruvate metabolism: 10, 11
- Riboflavin metabolism: 9, 8
- Vitamin B6 metabolism: 9, 8
- Propanoate metabolism: 9, 12
- One carbon pool by folate: 9, 8
- Terpenoid backbone biosynthesis: 8, 7
- biotin biosynthesis I: 8, 12
- Thiamine metabolism: 7, 4
- Peptidoglycan biosynthesis: 7, 6
- Glutathione metabolism: 6, 15
- Phenylalanine metabolism: 6, 16
- Galactose metabolism: 6, 7
- Biotin metabolism: 6, 5
- molybdenum cofactor biosynthesis: 6, 8
- Exchange and demand reactions: 5, 0
- Nitrogen metabolism: 5, 5
- superpathway of chorismate metabolism: 5, 4
- Methane metabolism: 5, 4
- Glycerophospholipid metabolism: 5, 5
- Streptomycin biosynthesis: 5, 8
- Lysine degradation: 4, 3
- beta-Alanine metabolism: 4, 5
- Carbon fixation in photosynthetic organisms: 4, 4
- Glycerolipid metabolism: 4, 8
- D-Glutamine and D-glutamate metabolism: 3, 4
- Sulfur metabolism: 3, 6
- Inositol phosphate metabolism: 3, 2
- Benzoate degradation: 3, 5
- Taurine and hypotaurine metabolism: 2, 2
- Pentose and glucuronate interconversions: 2, 2
- D-Alanine metabolism: 2, 2
- Carbon fixation pathways in prokaryotes: 2, 3
- Synthesis and degradation of ketone bodies: 2, 3
- Butanoate metabolism: 2, 7
- Tyrosine metabolism: 2, 2
- Fructose and mannose metabolism: 2, 2
- adenosylcobalamin biosynthesis II (aerobic): 2, 1
- long-chain fatty acid activation: 2, 5
- glycerol-3-phosphate to cytochrome bo oxidase electron transfer: 2, 1
- aerobic respiration I (cytochrome c): 2, 10
- thiazole biosynthesis II (aerobic bacteria): 2, 2
- bis(guanylyl molybdenum cofactor) biosynthesis: 2, 1
- (aminomethyl)phosphonate degradation: 1, 1
- iron reduction and absorption: 1, 0
- pyruvate fermentation to acetate and lactate I: 1, 3
- superoxide radicals degradation: 1, 1
- pentose phosphate pathway (oxidative branch) I: 1, 1
- glycerol degradation V: 1, 1
- superpathway of (Kdo)2-lipid A biosynthesis: 1, 1
- L-lysine biosynthesis I: 1, 1
- 2-deoxy-D-glucose 6-phosphate degradation: 1, 1
- L-valine degradation I: 1, 1
- Aminobenzoate degradation: 1, 5
- Biosynthesis of siderophore group nonribosomal peptides: 1, 2
- Selenocompound metabolism: 1, 1
- Caprolactam degradation: 1, 1
- Cyanoamino acid metabolism: 1, 2
- Tryptophan metabolism: 1, 0
- rubber biosynthesis: 1, 1
- superpathway of purine nucleotides de novo biosynthesis II: 1, 1
- formaldehyde oxidation II (glutathione-dependent): 1, 1
- ophiobolin F biosynthesis: 1, 1
- S-adenosyl-L-methionine cycle I: 1, 1
- Geraniol degradation: 1, 1
- 9-decynoate biosynthesis: 1, 4
- ATP biosynthesis: 1, 9
- superpathway of histidine, purine, and pyrimidine biosynthesis: 1, 1
- sporopollenin precursors biosynthesis: 1, 1
- Biosynthesis of unsaturated fatty acids: 1, 1
- Lipid A-core biosynthesis (E. coli K-12): 1, 1
- superpathway of methylglyoxal degradation: 1, 1
- bis(tungstenpterin) cofactor biosynthesis: 1, 3
- superpathway of phospholipid biosynthesis I (bacteria): 1, 1
- heterolactic fermentation: 1, 1
- thiamine diphosphate biosynthesis I (E. coli): 1, 1
- lipoate biosynthesis and incorporation III (Bacillus): 1, 1
- L-lysine degradation VII: 1, 0
- guanylyl molybdenum cofactor biosynthesis: 1, 1
- glycogen degradation I: 1, 1
- cytidylyl molybdenum cofactor biosynthesis: 1, 1
- biotin biosynthesis II: 1, 1
- pyoverdine I biosynthesis: 1, 1
- thiazole biosynthesis I (facultative anaerobic bacteria): 1, 1
- methylerythritol phosphate pathway I: 1, 1
- methanogenesis from H2 and CO2: 1, 1
- prenylated FMNH2 biosynthesis: 1, 1

Biomass reaction GramNegativeBiomass auto biomass: 40.1102 ATP + 35.5403 H2O + 0.00280616 Thiamine diphosphate + 0.00280616 Riboflavin + 0.00280616 Fe2+ + 0.00280616 Iron (Fe3+) + 0.00280616 Nicotinamide adenine dinucleotide + 0.00280616 Nicotinamide adenine dinucleotide phosphate + 0.219088 L-Glutamate + 0.219088 L-Glutamine + 0.00280616 Reduced glutathione + 0.00280616 Coenzyme A + 0.0908319 UTP + 0.00280616 FMN + 0.00280616 Flavin adenine dinucleotide oxidized + 0.00280616 Pyridoxal 5'-phosphate + 0.127801 L-Methionine + 0.00280616 S-Adenosyl-L-methionine + 0.179456 L-Serine + 0.427934 L-Alanine + 0.00280616 Protoheme + 0.135407 GTP + 0.200831 L-Aspartate + 0.50987 Glycine + 0.00280616 UDP-N-acetyl-D-glucosamine + 0.285438 L-Lysine + 0.200831 L-Asparagine + 0.0841036 CTP + 0.00280616 Sulfate + 0.246697 L-Arginine + 0.00280616 Putrescine + 0.0472019 L-Tryptophan + 0.154519 L-Phenylalanine + 0.120677 L-Tyrosine + 0.211073 L-Threonine + 0.0761465 L-Cysteine + 0.00280616 5,6,7,8-Tetrahydrofolate + 0.00280616 10-Formyltetrahydrofolate + 0.00280616 5-Methyltetrahydrofolate + 0.00280616 Biotin + 0.375389 L-Leucine + 0.0171748 DATP + 0.0792636 L-Histidine + 0.352233 L-Valine + 0.184355 L-Proline + 0.00280616 Adenosylcobalamin + 0.0148677 DGTP + 0.00280616 Spermidine + 0.0171748 DTTP + 0.241799 L-Isoleucine + 0.0148677 DCTP + 0.00280616 Siroheme + 0.0250106 Undecaprenyl diphosphate + 0.00280616 Zinc + 0.00280616 Potassium + 0.00280616 ACP + 0.00280616 Calcium + 0.00280616 Copper + 0.00280616 Magnesium + 0.0311453 Phosphatidylethanolamine (dioctadecanoyl, n-C18:0) + 0.0311453 Phosphatidylglycerol (dioctadecanoyl, n-C18:0) + 0.00280616 Co2+ + 0.00280616 Ubiquinone-8 + 0.00280616 Menaquinone 8 + 0.00280616 2-Demethylmenaquinone 8 + 0.0250106 PGP + proteinsynth + dnarep + rnatrans + 0.00280616 Chloride + 0.00280616 Manganese + 0.0311453 Cardiolipin (tetraoctadecanoyl, n-C18:0) + 0.0250106 Core oligosaccharide lipid A => 40 H+ + 40 ADP + 39.9972 Phosphate + Biomass: total + 0.484603 Diphosphate + 0.00280616 5,6-Dimethylbenzimidazole + 0.00280616 Cobinamide + 0.00280616 Apoprotein + 0.0250106 PGPm1